reduced_model_S15 (LewisLabUCSD/iCHO3K): CHONDROITIN SYNTHESIS
Organism: an organism or community that the file does not name
44 reactions and 40 genes.

1. UDP-D-galactose:D-xylose galactosyltransferase, Golgi apparatus (GALTg)
   udpgalactose + xyl-l-ser (protein) => H+ + udp c9h11n2o12p2 + gal-xyl-l-ser (protein)  (Golgi apparatus)
   Genes: B4galt7

2. UDP-D-galactose:galactosylxylose galactosyltransferase, Golgi apparatus (GALT2g), EC 2.4.1.134
   udpgalactose + gal-xyl-l-ser (protein) => H+ + udp c9h11n2o12p2 + (gal)2-xyl-l-ser (protein)  (Golgi apparatus)
   Genes: B3galt6

3. UDP-D-glucuronate:galactosylgalactosylxylose glucuronosyltransferase, Golgi apparatus (GLCATg)
   udp-d-glucuronate + (gal)2-xyl-l-ser (protein) => H+ + udp c9h11n2o12p2 + chondroitin sulfate/heparan sulfate linkage region (glca-(gal)2-xyl-l-ser (protein))  (Golgi apparatus)
   Genes: B3gat1 or B3gat3 or B3gat2

4. UDPGal-chondroitin acetylgalactosaminyltransferase I, Golgi (GALNACT1g)
   udp-n-acetyl-d-galactosamine + chondroitin sulfate/heparan sulfate linkage region (glca-(gal)2-xyl-l-ser (protein)) => H+ + udp c9h11n2o12p2 + chondroitin sulfate precursor (galnac-glca-(gal)2-xyl-l-ser (protein))  (Golgi apparatus)
   Genes: Csgalnact1 or Csgalnact2

5. chondroitin 4-sulfotransferase, Golgi apparatus (S4T1g)
   2 3'-phosphoadenosine 5'-phosphosulfate; (2r,3s,4r,5r)-5-(6-amino-9h-purin-9-yl)-4-hydroxy-2-({[(sulfonatooxy)phosphinato]oxy}methyl)oxolan-3-yl phosphate + chondroitin sulfate precursor (galnac-glca-(gal)2-xyl-l-ser (protein)) => 2 H+ + 2 adenosine 3',5'-bismonophosphate + chondroitin sulfate a (galnac4s-glca), b (idoa2s-galnac4s), and e (galnac4,6dis-glca), precursor 1  (Golgi apparatus)
   Genes: Chst12 or Chst14 or Chst13 or Chst11

6. chondroitin glucuronyltransferase II, Golgi apparatus (GLCAT2g)
   udp-d-glucuronate + chondroitin sulfate a (galnac4s-glca), b (idoa2s-galnac4s), and e (galnac4,6dis-glca), precursor 1 => H+ + udp c9h11n2o12p2 + chondroitin sulfate a (galnac4s-glca) and b (idoa2s-galnac4s), precursor 2  (Golgi apparatus)
   Genes: (Chsy1 and Chpf) or (Chsy3 and Chpf) or (Chsy1 and Chpf2) or (Chsy3 and Chpf2)

7. uridine diphosphoacetylgalactosamine-chondroitin acetylgalactosaminyltransferase II, Golgi (GALNACT2g)
   udp-n-acetyl-d-glucosamine + chondroitin sulfate a (galnac4s-glca) and b (idoa2s-galnac4s), precursor 2 => H+ + udp c9h11n2o12p2 + chondroitin sulfate a (galnac4s-glca) and b (idoa2s-galnac4s), precursor 3  (Golgi apparatus)
   Genes: (Chsy1 and Chpf) or (Chsy3 and Chpf) or Csgalnact2 or Csgalnact1

8. chondroitin-glucuronate 5-epimerase (GLCAE1g)
   chondroitin sulfate a (galnac4s-glca) and b (idoa2s-galnac4s), precursor 3 => chondroitin sulfate b (idoa2s-galnac4s), precursor 4  (Golgi apparatus)
   Genes: Dse

9. chondroitin 4-sulfotransferase, Golgi apparatus (S4T6g)
   3'-phosphoadenosine 5'-phosphosulfate; (2r,3s,4r,5r)-5-(6-amino-9h-purin-9-yl)-4-hydroxy-2-({[(sulfonatooxy)phosphinato]oxy}methyl)oxolan-3-yl phosphate + chondroitin sulfate b (idoa2s-galnac4s), precursor 4 => H+ + adenosine 3',5'-bismonophosphate + chondroitin sulfate b (idoa2s-galnac4s), precursor 5  (Golgi apparatus)
   Genes: Chst12 or Chst14 or Chst13 or Chst11

10. uronyl 2-sulfotransferase, Golgi (S2T3g)
   3'-phosphoadenosine 5'-phosphosulfate; (2r,3s,4r,5r)-5-(6-amino-9h-purin-9-yl)-4-hydroxy-2-({[(sulfonatooxy)phosphinato]oxy}methyl)oxolan-3-yl phosphate + chondroitin sulfate b (idoa2s-galnac4s), precursor 5 => H+ + adenosine 3',5'-bismonophosphate + chondroitin sulfate b / dermatan sulfate (idoa2s-galnac4s) proteoglycan  (Golgi apparatus)
   Genes: Ust

11. chondroitin 4-sulfotransferase, Golgi apparatus (S4T2g)
   3'-phosphoadenosine 5'-phosphosulfate; (2r,3s,4r,5r)-5-(6-amino-9h-purin-9-yl)-4-hydroxy-2-({[(sulfonatooxy)phosphinato]oxy}methyl)oxolan-3-yl phosphate + chondroitin sulfate a (galnac4s-glca) and b (idoa2s-galnac4s), precursor 3 => H+ + adenosine 3',5'-bismonophosphate + chondroitin sulfate a (galnac4s-glca) proteoglycan  (Golgi apparatus)
   Genes: Chst12 or Chst14 or Chst13 or Chst11

12. chondroitin 6-sulfotransferase, Golgi apparatus (S6T22g)
   2 3'-phosphoadenosine 5'-phosphosulfate; (2r,3s,4r,5r)-5-(6-amino-9h-purin-9-yl)-4-hydroxy-2-({[(sulfonatooxy)phosphinato]oxy}methyl)oxolan-3-yl phosphate + chondroitin sulfate a (galnac4s-glca), b (idoa2s-galnac4s), and e (galnac4,6dis-glca), precursor 1 => 2 H+ + 2 adenosine 3',5'-bismonophosphate + chondroitin sulfate e (galnac4,6dis-glca), precursor 2  (Golgi apparatus)
   Genes: Chst7

13. chondroitin glucuronyltransferase II, Golgi apparatus (GLCAT5g)
   udp-d-glucuronate + chondroitin sulfate e (galnac4,6dis-glca), precursor 2 => H+ + udp c9h11n2o12p2 + chondroitin sulfate e (galnac4,6dis-glca), precursor 3  (Golgi apparatus)
   Genes: (Chsy1 and Chpf) or (Chsy3 and Chpf) or (Chsy1 and Chpf2) or (Chsy3 and Chpf2)

14. uridine diphosphoacetylgalactosamine-chondroitin acetylgalactosaminyltransferase II, Golgi (GALNACT5g)
   udp-n-acetyl-d-glucosamine + chondroitin sulfate e (galnac4,6dis-glca), precursor 3 => H+ + udp c9h11n2o12p2 + chondroitin sulfate e (galnac4,6dis-glca), precursor 4  (Golgi apparatus)
   Genes: (Chsy1 and Chpf) or (Chsy3 and Chpf) or Csgalnact2 or Csgalnact1

15. chondroitin 4-sulfotransferase, Golgi apparatus (S4T3g)
   3'-phosphoadenosine 5'-phosphosulfate; (2r,3s,4r,5r)-5-(6-amino-9h-purin-9-yl)-4-hydroxy-2-({[(sulfonatooxy)phosphinato]oxy}methyl)oxolan-3-yl phosphate + chondroitin sulfate e (galnac4,6dis-glca), precursor 4 => H+ + adenosine 3',5'-bismonophosphate + chondroitin sulfate e (galnac4,6dis-glca), precursor 5a  (Golgi apparatus)
   Genes: Chst12 or Chst14 or Chst13 or Chst11

16. chondroitin 6-sulfotransferase, Golgi apparatus (S6T23g)
   3'-phosphoadenosine 5'-phosphosulfate; (2r,3s,4r,5r)-5-(6-amino-9h-purin-9-yl)-4-hydroxy-2-({[(sulfonatooxy)phosphinato]oxy}methyl)oxolan-3-yl phosphate + chondroitin sulfate e (galnac4,6dis-glca), precursor 5a => H+ + adenosine 3',5'-bismonophosphate + chondroitin sulfate e (galnac4,6dis-glca) proteoglycan  (Golgi apparatus)
   Genes: Chst7

17. chondroitin 6-sulfotransferase, Golgi apparatus (S6T24g)
   3'-phosphoadenosine 5'-phosphosulfate; (2r,3s,4r,5r)-5-(6-amino-9h-purin-9-yl)-4-hydroxy-2-({[(sulfonatooxy)phosphinato]oxy}methyl)oxolan-3-yl phosphate + chondroitin sulfate e (galnac4,6dis-glca), precursor 4 => H+ + adenosine 3',5'-bismonophosphate + chondroitin sulfate e (galnac4,6dis-glca), precursor 5b  (Golgi apparatus)
   Genes: Hs6st3 or Hs6st1 or Hs6st2

18. chondroitin 4-sulfotransferase, Golgi apparatus (S4T5g)
   3'-phosphoadenosine 5'-phosphosulfate; (2r,3s,4r,5r)-5-(6-amino-9h-purin-9-yl)-4-hydroxy-2-({[(sulfonatooxy)phosphinato]oxy}methyl)oxolan-3-yl phosphate + chondroitin sulfate e (galnac4,6dis-glca), precursor 5b => H+ + adenosine 3',5'-bismonophosphate + chondroitin sulfate e (galnac4,6dis-glca) proteoglycan  (Golgi apparatus)

19. chondroitin 6-sulfotransferase, Golgi apparatus (S6T19g)
   2 3'-phosphoadenosine 5'-phosphosulfate; (2r,3s,4r,5r)-5-(6-amino-9h-purin-9-yl)-4-hydroxy-2-({[(sulfonatooxy)phosphinato]oxy}methyl)oxolan-3-yl phosphate + chondroitin sulfate precursor (galnac-glca-(gal)2-xyl-l-ser (protein)) => 2 H+ + 2 adenosine 3',5'-bismonophosphate + chondroitin sulfate c (galnac6s-glca) and d (glcnac6s-glca2s), precursor 1  (Golgi apparatus)
   Genes: Hs6st3 or Hs6st1 or Hs6st2

20. chondroitin glucuronyltransferase II, Golgi apparatus (GLCAT3g)
   udp-d-glucuronate + chondroitin sulfate c (galnac6s-glca) and d (glcnac6s-glca2s), precursor 1 => H+ + udp c9h11n2o12p2 + chondroitin sulfate c (galnac6s-glca), precursor 2  (Golgi apparatus)
   Genes: (Chsy1 and Chpf) or (Chsy3 and Chpf) or (Chsy1 and Chpf2) or (Chsy3 and Chpf2)

21. uridine diphosphoacetylgalactosamine-chondroitin acetylgalactosaminyltransferase II, Golgi (GALNACT3g)
   udp-n-acetyl-d-glucosamine + chondroitin sulfate c (galnac6s-glca), precursor 2 => H+ + udp c9h11n2o12p2 + chondroitin sulfate c (galnac6s-glca), precursor 3  (Golgi apparatus)
   Genes: (Chsy1 and Chpf) or (Chsy3 and Chpf) or Csgalnact2 or Csgalnact1

22. chondroitin 6-sulfotransferase, Golgi apparatus (S6T20g)
   3'-phosphoadenosine 5'-phosphosulfate; (2r,3s,4r,5r)-5-(6-amino-9h-purin-9-yl)-4-hydroxy-2-({[(sulfonatooxy)phosphinato]oxy}methyl)oxolan-3-yl phosphate + chondroitin sulfate c (galnac6s-glca), precursor 3 => H+ + adenosine 3',5'-bismonophosphate + chondroitin sulfate c (galnac6s-glca) proteoglycan  (Golgi apparatus)
   Genes: Hs6st3 or Hs6st1 or Hs6st2

23. chondroitin 2-sulfotransferase, Golgi (S2T1g)
   3'-phosphoadenosine 5'-phosphosulfate; (2r,3s,4r,5r)-5-(6-amino-9h-purin-9-yl)-4-hydroxy-2-({[(sulfonatooxy)phosphinato]oxy}methyl)oxolan-3-yl phosphate + chondroitin sulfate c (galnac6s-glca) and d (glcnac6s-glca2s), precursor 1 => H+ + adenosine 3',5'-bismonophosphate + chondroitin sulfate d (glcnac6s-glca2s) precursor 2  (Golgi apparatus)
   Genes: Ust

24. chondroitin glucuronyltransferase II, Golgi apparatus (GLCAT4g)
   udp-d-glucuronate + chondroitin sulfate d (glcnac6s-glca2s) precursor 2 => H+ + udp c9h11n2o12p2 + chondroitin sulfate d (glcnac6s-glca2s), precursor 3  (Golgi apparatus)
   Genes: (Chsy1 and Chpf) or (Chsy3 and Chpf) or (Chsy1 and Chpf2) or (Chsy3 and Chpf2)

25. uridine diphosphoacetylgalactosamine-chondroitin acetylgalactosaminyltransferase II, Golgi (GALNACT4g)
   udp-n-acetyl-d-glucosamine + chondroitin sulfate d (glcnac6s-glca2s), precursor 3 => H+ + udp c9h11n2o12p2 + chondroitin sulfate d (glcnac6s-glca2s), precursor 4  (Golgi apparatus)
   Genes: (Chsy1 and Chpf) or (Chsy3 and Chpf) or Csgalnact2 or Csgalnact1

26. chondroitin 6-sulfotransferase, Golgi apparatus (S6T21g)
   3'-phosphoadenosine 5'-phosphosulfate; (2r,3s,4r,5r)-5-(6-amino-9h-purin-9-yl)-4-hydroxy-2-({[(sulfonatooxy)phosphinato]oxy}methyl)oxolan-3-yl phosphate + chondroitin sulfate d (glcnac6s-glca2s), precursor 4 => H+ + adenosine 3',5'-bismonophosphate + chondroitin sulfate d (glcnac6s-glca2s), precursor 5  (Golgi apparatus)
   Genes: Hs6st3 or Hs6st1 or Hs6st2

27. chondroitin 2-sulfotransferase, Golgi (S2T2g)
   3'-phosphoadenosine 5'-phosphosulfate; (2r,3s,4r,5r)-5-(6-amino-9h-purin-9-yl)-4-hydroxy-2-({[(sulfonatooxy)phosphinato]oxy}methyl)oxolan-3-yl phosphate + chondroitin sulfate d (glcnac6s-glca2s), precursor 5 => H+ + adenosine 3',5'-bismonophosphate + chondroitin sulfate d (glcnac6s-glca2s) proteoglycan  (Golgi apparatus)
   Genes: Ust

28. alpha-N-acetylglucosaminyltransferase I, Golgi apparatus (GLCNACT1g_cho)
   udp-n-acetyl-d-glucosamine + chondroitin sulfate/heparan sulfate linkage region (glca-(gal)2-xyl-l-ser (protein)) => H+ + udp c9h11n2o12p2 + heparan sulfate, precursor 1  (Golgi apparatus)
   Genes: Extl3 or Extl2

29. heparan glucuronyltransferase II (GLCAT6g)
   udp-d-glucuronate + heparan sulfate, precursor 1 => H+ + udp c9h11n2o12p2 + heparan sulfate, precursor 2  (Golgi apparatus)
   Genes: Ext1 and Ext2

30. Alpha-N-acetylglucosaminyltransferase II (GLCNACT2g)
   udp-n-acetyl-d-glucosamine + heparan sulfate, precursor 2 => H+ + udp c9h11n2o12p2 + heparan sulfate, precursor 3  (Golgi apparatus)
   Genes: (Extl3 or Extl1 or Ext1) and Ext2

31. heparan glucuronyltransferase II (GLCAT7g)
   udp-d-glucuronate + heparan sulfate, precursor 3 => H+ + udp c9h11n2o12p2 + heparan sulfate, precursor 4  (Golgi apparatus)
   Genes: Ext1 and Ext2

32. alpha-N-acetylglucosaminyltransferase II (GLCNACT3g)
   udp-n-acetyl-d-glucosamine + heparan sulfate, precursor 4 => H+ + udp c9h11n2o12p2 + heparan sulfate, precursor 5  (Golgi apparatus)
   Genes: (Extl3 or Extl1 or Ext1) and Ext2

33. heparan glucuronyltransferase II (GLCAT8g)
   udp-d-glucuronate + heparan sulfate, precursor 5 => H+ + udp c9h11n2o12p2 + heparan sulfate, precursor 6  (Golgi apparatus)
   Genes: Ext1 and Ext2

34. alpha-N-acetylglucosaminyltransferase II (GLCNACT4g)
   udp-n-acetyl-d-glucosamine + heparan sulfate, precursor 6 => H+ + udp c9h11n2o12p2 + heparan sulfate, precursor 7  (Golgi apparatus)
   Genes: (Extl3 or Extl1 or Ext1) and Ext2

35. heparan glucuronyltransferase II (GLCAT9g)
   udp-d-glucuronate + heparan sulfate, precursor 7 => H+ + udp c9h11n2o12p2 + heparan sulfate, precursor 8  (Golgi apparatus)
   Genes: Ext1 and Ext2

36. alpha-N-acetylglucosaminyltransferase II (GLCNACT5g)
   udp-n-acetyl-d-glucosamine + heparan sulfate, precursor 8 => H+ + udp c9h11n2o12p2 + heparan sulfate, precursor 9  (Golgi apparatus)
   Genes: (Extl3 or Extl1 or Ext1) and Ext2

37. GlcNAc N-deacetylase / N-sulfotransferase (GLCNACDASg)
   4 h2o + 4 3'-phosphoadenosine 5'-phosphosulfate; (2r,3s,4r,5r)-5-(6-amino-9h-purin-9-yl)-4-hydroxy-2-({[(sulfonatooxy)phosphinato]oxy}methyl)oxolan-3-yl phosphate + heparan sulfate, precursor 9 => 4 H+ + 4 adenosine 3',5'-bismonophosphate + 4 acetate + heparan sulfate, precursor 10  (Golgi apparatus)
   Genes: LOC100758983 or LOC100762108 or Ndst1 or Ndst2

38. heparosan-N-sulfate-glucuronate 5-epimerase (GLCAE2g)
   heparan sulfate, precursor 10 => heparan sulfate, precursor 11  (Golgi apparatus)
   Genes: Glce

39. uronyl 2-sulfotransferase, Golgi (S2T4g)
   2 3'-phosphoadenosine 5'-phosphosulfate; (2r,3s,4r,5r)-5-(6-amino-9h-purin-9-yl)-4-hydroxy-2-({[(sulfonatooxy)phosphinato]oxy}methyl)oxolan-3-yl phosphate + heparan sulfate, precursor 11 => 2 H+ + 2 adenosine 3',5'-bismonophosphate + heparan sulfate, precursor 12  (Golgi apparatus)
   Genes: LOC100760748

40. heparan sulfate 6-sulfotransferase, Golgi apparatus (S6T25g)
   3 3'-phosphoadenosine 5'-phosphosulfate; (2r,3s,4r,5r)-5-(6-amino-9h-purin-9-yl)-4-hydroxy-2-({[(sulfonatooxy)phosphinato]oxy}methyl)oxolan-3-yl phosphate + heparan sulfate, precursor 12 => 3 H+ + 3 adenosine 3',5'-bismonophosphate + heparan sulfate, precursor 13  (Golgi apparatus)
   Genes: Hs6st3 or Hs6st1 or Hs6st2

41. heparin-glucosamine 3-O-sulfotransferase (S3T1g)
   3'-phosphoadenosine 5'-phosphosulfate; (2r,3s,4r,5r)-5-(6-amino-9h-purin-9-yl)-4-hydroxy-2-({[(sulfonatooxy)phosphinato]oxy}methyl)oxolan-3-yl phosphate + heparan sulfate, precursor 13 => H+ + adenosine 3',5'-bismonophosphate + heparan sulfate, precursor 14  (Golgi apparatus)
   Genes: Hs3st1 or Hs3st2 or LOC100770573 or Hs3st5 or Hs3st6

42. heparin-glucosamine 3-O-sulfotransferase (S3T2g)
   3'-phosphoadenosine 5'-phosphosulfate; (2r,3s,4r,5r)-5-(6-amino-9h-purin-9-yl)-4-hydroxy-2-({[(sulfonatooxy)phosphinato]oxy}methyl)oxolan-3-yl phosphate + heparan sulfate, precursor 14 => H+ + adenosine 3',5'-bismonophosphate + heparan sulfate, precursor 15  (Golgi apparatus)
   Genes: Hs3st1 or Hs3st2 or LOC100770573 or Hs3st5 or Hs3st6

43. heparin-glucosamine 3-O-sulfotransferase (S3T3g)
   3'-phosphoadenosine 5'-phosphosulfate; (2r,3s,4r,5r)-5-(6-amino-9h-purin-9-yl)-4-hydroxy-2-({[(sulfonatooxy)phosphinato]oxy}methyl)oxolan-3-yl phosphate + heparan sulfate, precursor 15 => H+ + adenosine 3',5'-bismonophosphate + heparan sulfate proteoglycan  (Golgi apparatus)
   Genes: Hs3st1 or Hs3st2 or LOC100770573 or Hs3st5 or Hs3st6

44. UDP-xylose:protein xylosyltransferase, endoplasmic reticulum (XYLTer)
   udp-d-xylose + protein-linked serine residue (glycosaminoglycan attachment site) => H+ + udp c9h11n2o12p2 + xyl-l-ser (protein)  (endoplasmic reticulum)
   Genes: Xylt1 or Xylt2 or LOC107980432

Genes: Csgalnact1, Csgalnact2, Chsy1, Chpf, Chsy3, B3galt6, B4galt7, Dse, Glce, Chpf2, Ext1, Ext2, B3gat1, B3gat3, B3gat2, LOC100758983, LOC100762108, Ndst1, Ndst2, Extl3, Extl2, Extl1, Ust, LOC100760748, Hs3st1, Hs3st2, LOC100770573, Hs3st5, Hs3st6, Chst12, Chst14, Chst13, Chst11, Hs6st3, Hs6st1, Hs6st2, Chst7, Xylt1, Xylt2, LOC107980432